One subsystem of MAGs_co_5657 (ParkinsonLab/ChickenGIT_modeling), a genome-scale metabolic model of an organism or community that the file does not name: 65 reactions and 6 genes.

1. Dodecanoyl-[acyl-carrier protein]:malonyl-CoA C-acyltransferase(decarboxylating, oxoacyl- and enoyl-reducing), EC 1.3.1.9
   H+ + NADH + (2E)-Dodecenoyl-[acp] -> NAD + Dodecanoyl-ACP  (cytosol)
   Genes: MAGs_co_5657_fna2_19221_18301 or MAGs_co_5657_fna4_49994_49233

2. dodecanoyl-[acyl-carrier-protein]:malonyl-[acyl-carrier-protein] C-acyltransferase (decarboxylating), EC 2.3.1.179, 2.3.1.41
   H+ + Dodecanoyl-ACP + Malonyl-acyl-carrierprotein- -> CO2 + 3-oxotetradecanoyl-acp + ACP  (cytosol)
   Genes: MAGs_co_5657_fna12_4478_5752 or MAGs_co_5657_fna2_19221_18301 or MAGs_co_5657_fna5_27009_27977

3. (3R)-3-Hydroxytetradecanoyl-[acyl-carrier-protein]:NADP+ oxidoreductase, EC 1.1.1.100
   NADP + HMA <-> H+ + NADPH + 3-oxotetradecanoyl-acp  (cytosol)
   Genes: MAGs_co_5657_fna2_18252_17521 or MAGs_co_5657_fna2_19221_18301

4. Dodecanoyl-[acyl-carrier-protein] hydrolase, EC 3.1.2.21
   H2O + Dodecanoyl-ACP -> H+ + ACP + ddca  (cytosol)
   Genes: MAGs_co_5657_fna2_2592_766

5. (3R)-3-Hydroxybutanoyl-[acyl-carrier-protein] hydro-lyase, EC 4.2.1.59, 4.2.1.58, 4.2.1.60, 4.2.1.61
   (R)-3-Hydroxybutanoyl-[acyl-carrier protein] -> H2O + But-2-enoyl-[acyl-carrier protein]  (cytosol)

6. Butyryl-[acyl-carrier protein]:malonyl-CoA C-acyltransferase(decarboxylating, oxoacyl- and enoyl-reducing), EC 1.3.1.9
   H+ + NADH + But-2-enoyl-[acyl-carrier protein] -> NAD + Butyryl-ACP  (cytosol)
   Genes: MAGs_co_5657_fna2_19221_18301 or MAGs_co_5657_fna4_49994_49233

7. butyryl-[acyl-carrier protein]:malonyl-[acyl-carrier-protein] C-acyltransferase (decarboxylating), EC 2.3.1.179, 2.3.1.41
   H+ + Butyryl-ACP + Malonyl-acyl-carrierprotein- -> CO2 + 3-Oxohexanoyl-[acp] + ACP  (cytosol)
   Genes: MAGs_co_5657_fna12_4478_5752 or MAGs_co_5657_fna2_19221_18301 or MAGs_co_5657_fna5_27009_27977

8. (3R)-3-Hydroxyhexanoyl-[acyl-carrier-protein]:NADP+ oxidoreductase, EC 1.1.1.100
   NADP + D-3-Hydroxyhexanoyl-[acp] <-> H+ + NADPH + 3-Oxohexanoyl-[acp]  (cytosol)
   Genes: MAGs_co_5657_fna2_18252_17521 or MAGs_co_5657_fna2_19221_18301

9. Butyryl-[acyl-carrier protein]:malonyl-CoA C-acyltransferase(decarboxylating, oxoacyl- and enoyl-reducing and thioester-hydrolysing), EC 1.3.1.39, 1.3.1.10
   H+ + NADPH + But-2-enoyl-[acyl-carrier protein] -> NADP + Butyryl-ACP  (cytosol)
   Genes: MAGs_co_5657_fna4_49994_49233

10. 3-hydroxyacyl-[acyl-carrier-protein] dehydratase (n-C4:0), EC 4.2.1.59, 4.2.1.58, 4.2.1.60, 4.2.1.61
   (R)-3-Hydroxyacyl-[acyl-carrier protein] <-> H2O + But-2-enoyl-[acyl-carrier protein]  (cytosol)

11. (3R)-3-Hydroxybutanoyl-[acyl-carrier-protein] hydro-lyase, EC 2.3.1.85, 2.3.1.86
   D-3-Hydroxyhexanoyl-[acp] <-> H2O + (2E)-Hexenoyl-[acp]  (cytosol)
   Genes: MAGs_co_5657_fna2_19221_18301

12. Hexanoyl-[acyl-carrier protein]:malonyl-CoA C-acyltransferase(decarboxylating, oxoacyl- and enoyl-reducing), EC 1.3.1.9
   H+ + NADH + (2E)-Hexenoyl-[acp] -> NAD + Hexanoyl-ACP  (cytosol)
   Genes: MAGs_co_5657_fna2_19221_18301 or MAGs_co_5657_fna4_49994_49233

13. hexanoyl-[acyl-carrier protein]:malonyl-[acyl-carrier-protein] C-acyltransferase (decarboxylating), EC 2.3.1.179, 2.3.1.41
   H+ + Hexanoyl-ACP + Malonyl-acyl-carrierprotein- -> CO2 + 3-oxooctanoyl-acp + ACP  (cytosol)
   Genes: MAGs_co_5657_fna12_4478_5752 or MAGs_co_5657_fna2_19221_18301 or MAGs_co_5657_fna5_27009_27977

14. (3R)-3-Hydroxyoctanoyl-[acyl-carrier-protein]:NADP+ oxidoreductase, EC 1.1.1.100
   NADP + (R)-3-Hydroxyoctanoyl-[acyl-carrier protein] <-> H+ + NADPH + 3-oxooctanoyl-acp  (cytosol)
   Genes: MAGs_co_5657_fna2_18252_17521 or MAGs_co_5657_fna2_19221_18301

15. Hexanoyl-[acyl-carrier protein]:oxoacyl- and enoyl-reducing and thioester-hydrolysing), EC 2.3.1.86, 2.3.1.85
   H+ + NADPH + (2E)-Hexenoyl-[acp] -> NADP + Hexanoyl-ACP  (cytosol)
   Genes: MAGs_co_5657_fna2_19221_18301 or MAGs_co_5657_fna4_49994_49233

16. (3R)-3-Hydroxypalmitoyl-[acyl-carrier-protein] hydro-lyase, EC 2.3.1.85, 2.3.1.86
   R-3-hydroxypalmitoyl-acyl-carrierprotein- <-> H2O + (2E)-Hexadecenoyl-[acp]  (cytosol)
   Genes: MAGs_co_5657_fna2_19221_18301

17. Hexadecanoyl-[acyl-carrier protein]:malonyl-CoA C-acyltransferase(decarboxylating, oxoacyl- and enoyl-reducing), EC 1.3.1.9
   H+ + NADH + (2E)-Hexadecenoyl-[acp] -> NAD + hexadecanoyl-acp  (cytosol)
   Genes: MAGs_co_5657_fna2_19221_18301 or MAGs_co_5657_fna4_49994_49233

18. Hexadecanoyl-[acyl-carrier protein:malonyl-CoA C-acyltransferase(decarboxylating, oxoacyl- and enoyl-reducing and thioester-hydrolysing), EC 2.3.1.86, 2.3.1.85
   H+ + NADPH + (2E)-Hexadecenoyl-[acp] -> NADP + hexadecanoyl-acp  (cytosol)
   Genes: MAGs_co_5657_fna2_19221_18301 or MAGs_co_5657_fna4_49994_49233

19. trans hexadecenoyl-[acp] reductase, EC 1.3.1.9
   H+ + NADH + (2E)-Hexadecenoyl-[acp] -> NAD + Palmitoyl-ACP  (cytosol)
   Genes: MAGs_co_5657_fna4_49994_49233

20. trans hexadecenoyl-[acp] reductase (NADPH, B-specific), EC 1.3.1.10, 1.3.1.104, 1.3.1.39
   H+ + NADPH + (2E)-Hexadecenoyl-[acp] <-> NADP + Palmitoyl-ACP  (cytosol)
   Genes: MAGs_co_5657_fna4_49994_49233

21. (3R)-3-Hydroxybutanoyl-[acyl-carrier-protein] hydro-lyase, EC 2.3.1.85, 2.3.1.86
   (R)-3-Hydroxyoctanoyl-[acyl-carrier protein] -> H2O + (2E)-Octenoyl-[acp]  (cytosol)
   Genes: MAGs_co_5657_fna2_19221_18301

22. Octanoyl-[acyl-carrier protein]:malonyl-CoA C-acyltransferase(decarboxylating, oxoacyl- and enoyl-reducing), EC 1.3.1.9
   H+ + NADH + (2E)-Octenoyl-[acp] -> NAD + Octanoyl-ACP  (cytosol)
   Genes: MAGs_co_5657_fna2_19221_18301 or MAGs_co_5657_fna4_49994_49233

23. Octanoyl-[acyl-carrier protein]:malonyl-[acyl-carrier-protein] C-acyltransferase (decarboxylating), EC 2.3.1.179, 2.3.1.41
   H+ + Octanoyl-ACP + Malonyl-acyl-carrierprotein- -> CO2 + 3-oxodecanoyl-acp + ACP  (cytosol)
   Genes: MAGs_co_5657_fna12_4478_5752 or MAGs_co_5657_fna2_19221_18301 or MAGs_co_5657_fna5_27009_27977

24. (3R)-3-Hydroxydecanoyl-[acyl-carrier-protein]:NADP+ oxidoreductase, EC 1.1.1.100
   H+ + NADPH + 3-oxodecanoyl-acp -> NADP + (R)-3-Hydroxydecanoyl-[acyl-carrier protein]  (cytosol)
   Genes: MAGs_co_5657_fna2_18252_17521 or MAGs_co_5657_fna2_19221_18301

25. (3R)-3-Hydroxybutanoyl-[acyl-carrier-protein] hydro-lyase, EC 2.3.1.85, 2.3.1.86
   (R)-3-Hydroxydecanoyl-[acyl-carrier protein] <-> H2O + (2E)-Decenoyl-[acp]  (cytosol)
   Genes: MAGs_co_5657_fna2_19221_18301

26. Decanoyl-[acyl-carrier protein]:malonyl-CoA C-acyltransferase(decarboxylating, oxoacyl- and enoyl-reducing), EC 1.3.1.9
   H+ + NADH + (2E)-Decenoyl-[acp] -> NAD + Decanoyl-ACP  (cytosol)
   Genes: MAGs_co_5657_fna2_19221_18301 or MAGs_co_5657_fna4_49994_49233

27. Decanoyl-[acyl-carrier protein]:malonyl-[acyl-carrier-protein] C-acyltransferase (decarboxylating), EC 2.3.1.179, 2.3.1.41
   H+ + Decanoyl-ACP + Malonyl-acyl-carrierprotein- -> CO2 + 3-oxododecanoyl-acp + ACP  (cytosol)
   Genes: MAGs_co_5657_fna12_4478_5752 or MAGs_co_5657_fna2_19221_18301 or MAGs_co_5657_fna5_27009_27977

28. (3R)-3-Hydroxydodecanoyl-[acyl-carrier-protein]:NADP+ oxidoreductase, EC 1.1.1.100
   NADP + D-3-Hydroxydodecanoyl-[acp] <-> H+ + NADPH + 3-oxododecanoyl-acp  (cytosol)
   Genes: MAGs_co_5657_fna2_18252_17521 or MAGs_co_5657_fna2_19221_18301

29. fatty-acyl-ACP hydrolase, EC 3.1.2.14
   H2O + Decanoyl-ACP -> H+ + ACP + Decanoate  (cytosol)

30. Decanoyl-[acyl-carrier protein]:malonyl-CoA C-acyltransferase(decarboxylating, oxoacyl- and enoyl-reducing and thioester-hydrolysing), EC 2.3.1.86, 2.3.1.85
   H+ + NADPH + (2E)-Decenoyl-[acp] -> NADP + Decanoyl-ACP  (cytosol)
   Genes: MAGs_co_5657_fna2_19221_18301 or MAGs_co_5657_fna4_49994_49233

31. fatty-acyl-ACP hydrolase, EC 3.1.2.14
   H2O + Octanoyl-ACP -> H+ + ACP + octanoate  (cytosol)

32. Octanoyl-[acyl-carrier protein]:malonyl-CoA C-acyltransferase(decarboxylating, oxoacyl- and enoyl-reducing and thioester-hydrolysing), EC 2.3.1.86, 2.3.1.85
   H+ + NADPH + (2E)-Octenoyl-[acp] -> NADP + Octanoyl-ACP  (cytosol)
   Genes: MAGs_co_5657_fna2_19221_18301 or MAGs_co_5657_fna4_49994_49233

33. (3R)-3-Hydroxypalmitoyl-[acyl-carrier-protein] hydro-lyase, EC 2.3.1.85, 2.3.1.86
   HMA <-> H2O + (2E)-Tetradecenoyl-[acp]  (cytosol)
   Genes: MAGs_co_5657_fna2_19221_18301

34. Tetradecanoyl-[acyl-carrier protein]:malonyl-CoA C-acyltransferase(decarboxylating, oxoacyl- and enoyl-reducing), EC 1.3.1.9
   H+ + NADH + (2E)-Tetradecenoyl-[acp] -> NAD + Myristoyl-ACP  (cytosol)
   Genes: MAGs_co_5657_fna2_19221_18301 or MAGs_co_5657_fna4_49994_49233

35. Tetradecanoyl-[acyl-carrier protein]:malonyl-[acyl-carrier-protein] C-acyltransferase (decarboxylating), EC 2.3.1.179, 2.3.1.41
   H+ + Myristoyl-ACP + Malonyl-acyl-carrierprotein- -> CO2 + 3-oxohexadecanoyl-acp + ACP  (cytosol)
   Genes: MAGs_co_5657_fna12_4478_5752 or MAGs_co_5657_fna2_19221_18301 or MAGs_co_5657_fna5_27009_27977

36. (3R)-3-Hydroxypalmitoyl-[acyl-carrier-protein]:NADP+ oxidoreductase, EC 1.1.1.100
   NADP + R-3-hydroxypalmitoyl-acyl-carrierprotein- <-> H+ + NADPH + 3-oxohexadecanoyl-acp  (cytosol)
   Genes: MAGs_co_5657_fna2_18252_17521 or MAGs_co_5657_fna2_19221_18301

37. fatty-acyl-ACP hydrolase, EC 3.1.2.14
   H2O + Myristoyl-ACP -> H+ + ACP + Myristic acid  (cytosol)

38. Tetradecanoyl-[acyl-carrier protein]:malonyl-CoA C-acyltransferase(decarboxylating, oxoacyl- and enoyl-reducing and thioester-hydrolysing), EC 2.3.1.86, 2.3.1.85
   H+ + NADPH + (2E)-Tetradecenoyl-[acp] -> NADP + Myristoyl-ACP  (cytosol)
   Genes: MAGs_co_5657_fna2_19221_18301 or MAGs_co_5657_fna4_49994_49233

39. (3R)-3-Hydroxybutanoyl-[acyl-carrier protein]:NADP+ oxidoreductase, EC 1.1.1.100
   NADP + (R)-3-Hydroxybutanoyl-[acyl-carrier protein] <-> H+ + NADPH + Acetoacetyl-ACP  (cytosol)
   Genes: MAGs_co_5657_fna2_18252_17521 or MAGs_co_5657_fna2_19221_18301

40. Acyl-[acyl-carrier-protein]:malonyl-[acyl-carrier-protein] C-acyltransferase (decarboxylating), EC 2.3.1.179, 2.3.1.41
   H+ + Malonyl-acyl-carrierprotein- + Acetyl-ACP -> CO2 + Acetoacetyl-ACP + ACP  (cytosol)
   Genes: MAGs_co_5657_fna12_4478_5752 or MAGs_co_5657_fna2_19221_18301 or MAGs_co_5657_fna5_27009_27977

41. Dodecanoyl-[acyl-carrier protein]: malonyl-CoA C-acyltransferase(decarboxylating, oxoacyl- and enoyl-reducing and thioester-hydrolysing), EC 2.3.1.86, 2.3.1.85
   H+ + NADPH + (2E)-Dodecenoyl-[acp] -> NADP + Dodecanoyl-ACP  (cytosol)
   Genes: MAGs_co_5657_fna2_19221_18301 or MAGs_co_5657_fna4_49994_49233

42. acyl-[acyl-carrier-protein]:NAD+ oxidoreductase, EC 1.3.1.9
   H+ + NADH + trans-2,3-Dehydroacyl-[acyl-carrier protein] -> NAD + Acyl-[acyl-carrier protein]  (cytosol)
   Genes: MAGs_co_5657_fna4_49994_49233

43. Acyl-[acyl-carrier protein]:NADP+ oxidoreductase (A-specific), EC 1.3.1.10, 1.3.1.104, 1.3.1.39
   H+ + NADPH + trans-2,3-Dehydroacyl-[acyl-carrier protein] -> NADP + Acyl-[acyl-carrier protein]  (cytosol)
   Genes: MAGs_co_5657_fna4_49994_49233

44. (3R)-3-Hydroxypalmitoyl-[acyl-carrier protein] hydro-lyase, EC 4.2.1.59, 4.2.1.58, 4.2.1.60, 4.2.1.61
   R-3-hydroxypalmitoyl-acyl-carrierprotein- <-> H2O + 2-Hexadecenoyl-[acyl-carrier protein]  (cytosol)

45. rxn07579, EC 1.3.1.9
   H+ + NADH + (2E)-Octadecenoyl-[acp] -> NAD + Stearoyl-[acyl-carrier protein]  (cytosol)
   Genes: MAGs_co_5657_fna4_49994_49233

46. RXN-9548, EC 3.1.2.14
   H2O + Stearoyl-[acyl-carrier protein] -> H+ + ACP + ocdca  (cytosol)

47. 3-oxoacyl-[acyl-carrier-protein] reductase (n-C12:1), EC 1.1.1.100
   H+ + NADPH + 3-oxo-cis-dodec-5-enoyl-[acyl-carrier protein] <-> NADP + (R)-3-hydroxy-cis-dodec-5-enoyl-[acyl-carrier protein]  (cytosol)
   Genes: MAGs_co_5657_fna2_18252_17521

48. 3-hydroxyacyl-[acyl-carrier-protein] dehydratase (n-C12:1), EC 4.2.1.59, 4.2.1.58, 4.2.1.60, 4.2.1.61
   (R)-3-hydroxy-cis-dodec-5-enoyl-[acyl-carrier protein] -> H2O + trans-3-cis-5-dodecenoyl-[acyl-carrier protein]  (cytosol)

49. enoyl-[acyl-carrier-protein] reductase (NADH) (n-C12:1), EC 1.3.1.9
   H+ + NADH + trans-3-cis-5-dodecenoyl-[acyl-carrier protein] <-> NAD + cis-dodec-5-enoyl-[acyl-carrier protein]  (cytosol)
   Genes: MAGs_co_5657_fna4_49994_49233

50. enoyl-[acyl-carrier-protein] reductase (NADPH) (n-C12:1), EC 1.3.1.39, 1.3.1.10
   H+ + NADPH + trans-3-cis-5-dodecenoyl-[acyl-carrier protein] <-> NADP + cis-dodec-5-enoyl-[acyl-carrier protein]  (cytosol)
   Genes: MAGs_co_5657_fna4_49994_49233

51. 3-oxoacyl-[acyl-carrier-protein] reductase (n-C14:1), EC 1.1.1.100
   H+ + NADPH + 3-oxo-cis-myristol-7-eoyl-[acyl-carrier protein] <-> NADP + (R)-3-hydroxy-cis-myristol-7-eoyl-[acyl-carrier protein]  (cytosol)
   Genes: MAGs_co_5657_fna2_18252_17521

52. 3-hydroxyacyl-[acyl-carrier-protein] dehydratase (n-C14:1), EC 4.2.1.59, 4.2.1.58, 4.2.1.60, 4.2.1.61
   (R)-3-hydroxy-cis-myristol-7-eoyl-[acyl-carrier protein] -> H2O + trans-3-cis-7-myristoleoyl-[acyl-carrier protein]  (cytosol)

53. enoyl-[acyl-carrier-protein] reductase (NADH) (n-C14:1), EC 1.3.1.9
   H+ + NADH + trans-3-cis-7-myristoleoyl-[acyl-carrier protein] <-> NAD + Tetradecenoyl-ACP  (cytosol)
   Genes: MAGs_co_5657_fna4_49994_49233

54. enoyl-[acyl-carrier-protein] reductase (NADPH) (n-C14:1), EC 1.3.1.39, 1.3.1.10
   H+ + NADPH + trans-3-cis-7-myristoleoyl-[acyl-carrier protein] <-> NADP + Tetradecenoyl-ACP  (cytosol)
   Genes: MAGs_co_5657_fna4_49994_49233

55. 3-oxoacyl-[acyl-carrier-protein] reductase (n-C16:1), EC 1.1.1.100
   H+ + NADPH + 3-oxo-cis-palm-9-eoyl-[acyl-carrier protein] <-> NADP + (R)-3-hydroxy-cis-palm-9-eoyl-[acyl-carrier protein]  (cytosol)
   Genes: MAGs_co_5657_fna2_18252_17521

56. 3-hydroxyacyl-[acyl-carrier-protein] dehydratase (n-C16:1), EC 4.2.1.59, 4.2.1.58, 4.2.1.60, 4.2.1.61
   (R)-3-hydroxy-cis-palm-9-eoyl-[acyl-carrier protein] -> H2O + trans-3-cis-9-palmitoleoyl-[acyl-carrier protein]  (cytosol)

57. enoyl-[acyl-carrier-protein] reductase (NADH) (n-C16:1), EC 1.3.1.9
   H+ + NADH + trans-3-cis-9-palmitoleoyl-[acyl-carrier protein] <-> NAD + Hexadecenoyl-ACP  (cytosol)
   Genes: MAGs_co_5657_fna4_49994_49233

58. enoyl-[acyl-carrier-protein] reductase (NADPH) (n-C16:1), EC 1.3.1.39, 1.3.1.10
   H+ + NADPH + trans-3-cis-9-palmitoleoyl-[acyl-carrier protein] <-> NADP + Hexadecenoyl-ACP  (cytosol)
   Genes: MAGs_co_5657_fna4_49994_49233

59. 3-oxoacyl-[acyl-carrier-protein] reductase (n-C18:0), EC 1.1.1.100
   H+ + NADPH + 3-Oxooctadecanoyl-[acyl-carrier protein] <-> NADP + R-3-Hydroxyoctadecanoyl-acyl-carrierprotein-  (cytosol)
   Genes: MAGs_co_5657_fna2_18252_17521

60. 3-hydroxyacyl-[acyl-carrier-protein] dehydratase (n-C18:0), EC 4.2.1.59, 4.2.1.58, 4.2.1.60, 4.2.1.61
   R-3-Hydroxyoctadecanoyl-acyl-carrierprotein- -> H2O + trans-octadec-2-enoyl-[acyl-carrier protein]  (cytosol)

61. 3-oxoacyl-[acyl-carrier-protein] reductase (n-C18:1), EC 1.1.1.100
   H+ + NADPH + 3-oxo-cis-vacc-11-enoyl-[acyl-carrier protein] <-> NADP + (R)-3-hydroxy-cis-vacc-11-enoyl-[acyl-carrier protein]  (cytosol)
   Genes: MAGs_co_5657_fna2_18252_17521

62. 3-hydroxyacyl-[acyl-carrier-protein] dehydratase (n-C18:1), EC 4.2.1.59, 4.2.1.58, 4.2.1.60, 4.2.1.61
   (R)-3-hydroxy-cis-vacc-11-enoyl-[acyl-carrier protein] -> H2O + trans-3-cis-11-vacceoyl-[acyl-carrier protein]  (cytosol)

63. enoyl-[acyl-carrier-protein] reductase (NADH) (n-C18:1), EC 1.3.1.9
   H+ + NADH + trans-3-cis-11-vacceoyl-[acyl-carrier protein] <-> NAD + Octadecenoyl-ACP  (cytosol)
   Genes: MAGs_co_5657_fna4_49994_49233

64. enoyl-[acyl-carrier-protein] reductase (NADPH) (n-C18:1), EC 1.3.1.39, 1.3.1.10
   H+ + NADPH + trans-3-cis-11-vacceoyl-[acyl-carrier protein] <-> NADP + Octadecenoyl-ACP  (cytosol)
   Genes: MAGs_co_5657_fna4_49994_49233

65. fatty-acyl-ACP hydrolase, EC 3.1.2.14
   H2O + Octadecanoyl-ACP -> H+ + ACP + ocdca  (cytosol)

Genes: MAGs_co_5657_fna2_19221_18301, MAGs_co_5657_fna4_49994_49233, MAGs_co_5657_fna2_18252_17521, MAGs_co_5657_fna12_4478_5752, MAGs_co_5657_fna5_27009_27977, MAGs_co_5657_fna2_2592_766

Subsystem: anteiso-branched-chain fatty acid biosynthesis